Glycerolipid metabolism in Campylobacter fetus subsp. testudinum Sp3
Subsystem of 1244529.3 (emmamglass/PATHGENN), a genome-scale metabolic model of Campylobacter fetus subsp. testudinum Sp3. It holds 3 reactions and 3 genes.
The model file names no subsystems; reactions are grouped by the subsystem or pathway that their identifiers have in BiGG, VMH, KEGG or MetaCyc, so a group may be only a fragment of its pathway.
Identifiers like rxy:Rxyl_0854 are KEGG genes, often of other species, which seem to stand in for this genome's matching genes.

- Diglucosyl-diacylglycerol + Phosphatidylglycerol <-> Glycerophosphoglycoglycerolipid + 1,2-Diacyl-sn-glycerol in the cytosol. Phosphatidylglycerol:Membrane-Derived-Oligosaccharide-D-Glucose Glycerophosphotransferase (EC 2.7.8.20), encoded by rxy:Rxyl_0854.
- 1,2-Diacyl-sn-glycerol + ATP <-> ADP + H+ + 1,2-diacyl-sn-glycerol 3-phosphate in the cytosol. ATP:1,2-diacylglycerol 3-phosphotransferase (EC 2.7.1.107), encoded by camp:CFT03427_1670 or apr:Apre_0330.
- Glycerol + NADP <-> NADPH + H+ + D-Glyceraldehyde in the cytosol. Glycerol:NADP+ oxidoreductase (EC 1.1.1.2, 1.1.1.21, 1.1.1.372), no gene assigned.

Genes: camp:CFT03427_1670, apr:Apre_0330, rxy:Rxyl_0854